One subsystem of EMBL GEMs Collinsella intestinalis DSM 13280, a genome-scale metabolic model of Collinsella intestinalis DSM 13280: 4 reactions.
The model file names no subsystems; reactions are grouped by the subsystem or pathway that their identifiers have in BiGG, VMH, KEGG or MetaCyc, so a group may be only a fragment of its pathway.

1. Fatty acid (dodecanoate) transport via facilitated irreversible diffusion (extracellular to periplasm)
   Dodecanoate (n-C12:0) [extracellular space] → Dodecanoate (n-C12:0) [periplasm]

2. Fe-enterobactin transport via ton system (extracellular)
   Fe-enterobactin [extracellular space] + H+ [periplasm] → H+ [cytosol] + Fe-enterobactin [periplasm]

3. 4-hydroxyphenylacetate transport via diffusion (extracellular to periplasm)
   4-Hydroxyphenylacetate [extracellular space] ⇌ 4-Hydroxyphenylacetate [periplasm]

4. Salmochelin S4 Fe III transport via ton system extracellular
   H+ [periplasm] + Salmochelin-S4-Fe-III [extracellular space] → H+ [cytosol] + Salmochelin-S4-Fe-III [periplasm]

Subsystem: Transport, Outer Membrane